Cobalamin transport and metabolism - Brucella ceti TE10759-12
KEGG pathway bcet04980
Organism: Brucella ceti TE10759-12 (Prokaryotes > Bacteria > Alphaproteobacteria > Brucella)
Genes are placed on KEGG's reference pathway by orthology. The organism may not use every step.
Only part of this genome's gene assignments is listed here.
Class: Organismal Systems > Digestive system

[Interactions and regulation (reference wiring, genes placed by orthology)]
  V910_100088 [MMAB] activates Cob(II)alamin by binding.
  Cobamide coenzyme activates V910_100801 [MUT].

[Genes]
  metH (V910_101785): B12-dependent methionine synthase [K00548; EC 2.1.1.13]
  V910_100088: adenosylcobalamin-dependent diol dehydratase gamma subunit [K00798; EC 2.5.1.17]
  V910_100801: methylmalonyl-CoA mutase [K01847; EC 5.4.99.2]
